One subsystem of Path2Models BMID000000142570, a genome-scale metabolic model of Pseudomonas putida (strain DOT-T1E): 3 reactions and 2 genes.
The model assigns no subsystems; reactions are grouped by the KEGG pathway of their KEGG reaction, so a group may be only a fragment of its pathway. Arrows are two-way because the pipeline did not curate directions.

- H2O + 2-hydroxylamino-4,6-dinitrotoluene + 2 NAD(+) ⇌ 2 H(+) + 2 NADH(2-) + 2,4,6-trinitrotoluene in the intracellular. R08042 (EC 1.-.-.-), encoded by T1E_1051 or T1E_5247.
- 2 H(+) + 2 NADH(2-) + 2,4,6-trinitrotoluene ⇌ 4-hydroxylamino-2,6-dinitrotoluene + H2O + 2 NAD(+) in the intracellular. R08017 (EC 1.-.-.-), encoded by T1E_1051 or T1E_5247.
- 2 H(+) + 2,4,6-trinitrotoluene + 2 NADPH ⇌ 4-hydroxylamino-2,6-dinitrotoluene + H2O + 2 NADP(+) in the intracellular. R08014 (EC 1.-.-.-, 1.7.1.-), encoded by T1E_1051 or T1E_5247.

Genes: T1E_1051, T1E_5247

Subsystem: Nitrotoluene degradation